gondoate biosynthesis (anaerobic) in an organism or community that the file does not name
Subsystem of VYCS01-draft (chinnyy/Gapseq_sponge_MAGs), a genome-scale metabolic model of an organism or community that the file does not name. It holds 12 reactions and 2 genes.

reaction | equation | compartment | EC | gene rule | PMID
rxn05336_c0: (3R)-3-Hydroxypalmitoyl-[acyl-carrier-protein]:NADP+ oxidoreductase | NADP + R-3-hydroxypalmitoyl-acyl-carrierprotein- ⇌ H+ + NADPH + 3-oxohexadecanoyl-acp | cytosol | 1.1.1.100 | contig_1_427449_426697 or contig_1_343996_343565 | -
rxn05337_c0: (3R)-3-Hydroxyhexanoyl-[acyl-carrier-protein]:NADP+ oxidoreductase | NADP + D-3-Hydroxyhexanoyl-[acp] ⇌ H+ + NADPH + 3-Oxohexanoyl-[acp] | cytosol | 1.1.1.100 | contig_1_427449_426697 or contig_1_343996_343565 | -
rxn05338_c0: (3R)-3-Hydroxydecanoyl-[acyl-carrier-protein]:NADP+ oxidoreductase | H+ + NADPH + 3-oxodecanoyl-acp → NADP + (R)-3-Hydroxydecanoyl-[acyl-carrier protein] | cytosol | 1.1.1.100 | contig_1_427449_426697 or contig_1_343996_343565 | -
rxn05339_c0: (3R)-3-Hydroxybutanoyl-[acyl-carrier protein]:NADP+ oxidoreductase | NADP + (R)-3-Hydroxybutanoyl-[acyl-carrier protein] ⇌ H+ + NADPH + Acetoacetyl-ACP | cytosol | 1.1.1.100 | contig_1_427449_426697 or contig_1_343996_343565 | -
rxn05340_c0: (3R)-3-Hydroxydodecanoyl-[acyl-carrier-protein]:NADP+ oxidoreductase | NADP + D-3-Hydroxydodecanoyl-[acp] ⇌ H+ + NADPH + 3-oxododecanoyl-acp | cytosol | 1.1.1.100 | contig_1_427449_426697 or contig_1_343996_343565 | -
rxn05341_c0: (3R)-3-Hydroxyoctanoyl-[acyl-carrier-protein]:NADP+ oxidoreductase | NADP + (R)-3-Hydroxyoctanoyl-[acyl-carrier protein] ⇌ H+ + NADPH + 3-oxooctanoyl-acp | cytosol | 1.1.1.100 | contig_1_427449_426697 or contig_1_343996_343565 | -
rxn05342_c0: (3R)-3-Hydroxytetradecanoyl-[acyl-carrier-protein]:NADP+ oxidoreductase | NADP + HMA ⇌ H+ + NADPH + 3-oxotetradecanoyl-acp | cytosol | 1.1.1.100 | contig_1_427449_426697 or contig_1_343996_343565 | -
rxn07987_c0: 3-oxoacyl-[acyl-carrier-protein] reductase (n-C12:1) | H+ + NADPH + 3-oxo-cis-dodec-5-enoyl-[acyl-carrier protein] ⇌ NADP + (R)-3-hydroxy-cis-dodec-5-enoyl-[acyl-carrier protein] | cytosol | 1.1.1.100 | contig_1_427449_426697 or contig_1_343996_343565 | -
rxn07989_c0: 3-oxoacyl-[acyl-carrier-protein] reductase (n-C14:1) | H+ + NADPH + 3-oxo-cis-myristol-7-eoyl-[acyl-carrier protein] ⇌ NADP + (R)-3-hydroxy-cis-myristol-7-eoyl-[acyl-carrier protein] | cytosol | 1.1.1.100 | contig_1_427449_426697 or contig_1_343996_343565 | -
rxn07991_c0: 3-oxoacyl-[acyl-carrier-protein] reductase (n-C16:1) | H+ + NADPH + 3-oxo-cis-palm-9-eoyl-[acyl-carrier protein] ⇌ NADP + (R)-3-hydroxy-cis-palm-9-eoyl-[acyl-carrier protein] | cytosol | 1.1.1.100 | contig_1_427449_426697 or contig_1_343996_343565 | -
rxn07992_c0: 3-oxoacyl-[acyl-carrier-protein] reductase (n-C18:0) | H+ + NADPH + 3-Oxooctadecanoyl-[acyl-carrier protein] ⇌ NADP + R-3-Hydroxyoctadecanoyl-acyl-carrierprotein- | cytosol | 1.1.1.100 | contig_1_427449_426697 or contig_1_343996_343565 | -
rxn07993_c0: 3-oxoacyl-[acyl-carrier-protein] reductase (n-C18:1) | H+ + NADPH + 3-oxo-cis-vacc-11-enoyl-[acyl-carrier protein] ⇌ NADP + (R)-3-hydroxy-cis-vacc-11-enoyl-[acyl-carrier protein] | cytosol | 1.1.1.100 | contig_1_427449_426697 or contig_1_343996_343565 | -

Genes: contig_1_427449_426697, contig_1_343996_343565